filtered-Reactions.tbl (DriesClose/Validation-PaRMMoSaHN): 2'-deoxy-alpha-D-ribose 1-phosphate degradation
Organism: an organism or community that the file does not name
4 reactions and 2 genes.

- Ribose 1-phosphate ⇌ ribose-5-phosphate in the cytosol. D-Ribose 1,5-phosphomutase (EC 5.4.2.7, 2.7.5.6), encoded by EABAIN_05320. MetaNetX MNXR106810.
- deoxyribose-1-phosphate ⇌ deoxyribose-5-phosphate in the cytosol. 2-Deoxy-D-ribose 1-phosphate 1,5-phosphomutase (EC 5.4.2.7, 2.7.5.6), encoded by EABAIN_05320. KEGG R02749; MetaNetX MNXR103116.
- deoxyribose-5-phosphate ⇌ Acetaldehyde + Glyceraldehyde3-phosphate in the cytosol. 2-deoxy-D-ribose-5-phosphate acetaldehyde-lyase (D-glyceraldehyde-3-phosphate-forming) (EC 4.1.2.4), encoded by EABAIN_07425. KEGG R01066; MetaNetX MNXR97787.
- Ribose 1-phosphate ⇌ alpha-D-Ribose 5-phosphate in the cytosol. D-Ribose 1,5-phosphomutase (EC 5.4.2.7, 2.7.5.6), encoded by EABAIN_05320.

Genes: EABAIN_05320, EABAIN_07425